Lactobacillus salivarius strain CCuG47826 (Tjmoutinho/Lactobacillus): Ubiquinone and other terpenoid-quinone biosynthesis
Organism: Ligilactobacillus salivarius
12 reactions and 6 genes.
The model file names no subsystems; reactions are grouped by the subsystem or pathway that their identifiers have in BiGG, VMH, KEGG or MetaCyc, so a group may be only a fragment of its pathway.

- 2-Oxoglutarate + L-Tyrosine ⇌ L-Glutamate + p-hydroxyphenylpyruvate in the cytosol. L-Tyrosine:2-oxoglutarate aminotransferase (EC 2.6.1.1, 2.6.1.5, 2.6.1.57), encoded by (1624__SBML_DOT<SBML_DOT__peg_._1513 or 1624__SBML_DOT<SBML_DOT__peg_._1887 or 1624__SBML_DOT<SBML_DOT__peg_._847) or 1624__SBML_DOT<SBML_DOT__peg_._72.
- ATP + CoA + Succinylbenzoate ⇌ PPi + AMP + H+ + Succinylbenzoyl-CoA in the cytosol. O-Succinylbenzoate:CoA ligase (AMP-forming) (EC 6.2.1.26), encoded by 1624__SBML_DOT<SBML_DOT__peg_._1430.
- H+ + Succinylbenzoyl-CoA → H2O + 1,4-Dihydroxy-2-naphthoyl-CoA in the cytosol. 4-(2-carboxyphenyl)-4-oxobutanoyl-CoA dehydratase (cyclizing) (EC 4.1.3.36), encoded by 1624__SBML_DOT<SBML_DOT__peg_._1429.
- S-Adenosyl-L-methionine + 2-Octaprenyl-6-methoxy-1,4-benzoquinone → S-Adenosyl-homocysteine + H+ + 2-Octaprenyl-3-methyl-6-methoxy-1,4-benzoquinone in the cytosol. rxn03397_c (EC 2.1.1.201), no gene assigned.
- NADPH + O2 + H+ + 2-Octaprenyl-3-methyl-6-methoxy-1,4-benzoquinone → H2O + NADP + 2-Octaprenyl-3-methyl-5-hydroxy-6-methoxy-1,4-benzoquinone in the cytosol. 2-Octaprenyl-3-methyl-6-methoxy-1,4-benzoquinone ,NADPH2:oxygen oxidoreductase (EC 1.14.13.-), no gene assigned.
- S-Adenosyl-L-methionine + 2-Octaprenyl-3-methyl-5-hydroxy-6-methoxy-1,4-benzoquinone → S-Adenosyl-homocysteine + H+ + Ubiquinone-8 in the cytosol. 3-demethylubiquinone-9 3-o-methyltransferase (EC 2.1.1.64), no gene assigned.
- S-Adenosyl-L-methionine + 2-Octaprenyl-6-hydroxyphenol → S-Adenosyl-homocysteine + H+ + 2-Octaprenyl-6-methoxyphenol in the cytosol. S-adenosyl-L-methionine:3-(all-trans-octaprenyl)benzene-1,2-diol 2-O-methyltransferase (EC 2.1.1.222), no gene assigned.
- H2O + Succinylbenzoate → SHCHC in the cytosol. (1R,6R)-6-hydroxy-2-succinylcyclohexa-2,4-diene-1-carboxylate hydrolyase (2-succinylbenzoate-forming) (EC 4.2.1.113), no gene assigned.
- Isochorismate → Chorismate in the cytosol. Chorismate hydroxymutase (EC 5.4.4.2, 5.4.99.6), no gene assigned.
- Chorismate → Pyruvate + 4-Hydroxybenzoate in the cytosol. chorismate pyruvate-lyase (4-hydroxybenzoate-forming) (EC 4.1.3.40), no gene assigned.
- 4-Hydroxybenzoate + Farnesylfarnesylgeraniol → PPi + H+ + 3-Octaprenyl-4-hydroxybenzoate in the cytosol. all-trans-octaprenyl-diphosphate:4-hydroxybenzoate 3-octaprenyltransferase (EC 2.5.1.-, 2.5.1.39), no gene assigned.
- H+ + 3-Octaprenyl-4-hydroxybenzoate → CO2 + 2-Octaprenylphenol in the cytosol. 3-octaprenyl-4-hydroxybenzoate carboxy-lyase (EC 4.1.1.-), no gene assigned.

Genes: 1624__SBML_DOT<SBML_DOT__peg_._1513, 1624__SBML_DOT<SBML_DOT__peg_._1887, 1624__SBML_DOT<SBML_DOT__peg_._847, 1624__SBML_DOT<SBML_DOT__peg_._72, 1624__SBML_DOT<SBML_DOT__peg_._1429, 1624__SBML_DOT<SBML_DOT__peg_._1430